One subsystem of 1249656.3 (emmamglass/PATHGENN), a genome-scale metabolic model of Ehrlichia chaffeensis str. Wakulla: 3 reactions and 2 genes.
The model file names no subsystems; reactions are grouped by the subsystem or pathway that their identifiers have in BiGG, VMH, KEGG or MetaCyc, so a group may be only a fragment of its pathway.
Identifiers like ech:ECH_0638 are KEGG genes, often of other species, which seem to stand in for this genome's matching genes.

1. D-Allose-6-Phosphate Aldose-Ketose-Isomerase, EC 5.3.1.-
   D-Allose 6-phosphate <=> Allulose 6-phosphate  (cytosol)
   Genes: ech:ECH_0638

2. D-Fructose 1-phosphate D-glyceraldehyde-3-phosphate-lyase, EC 4.1.2.13
   D-fructose-1-phosphate <=> D-Glyceraldehyde + Glycerone-phosphate  (cytosol)
   Genes: ech:ECH_0097

3. D-Glucitol:NADP+ 1-oxidoreductase
   Sorbitol + NADP => ALPHA-D-GLUCOSE + NADPH + H+  (cytosol)

Subsystem: Fructose and mannose metabolism